One subsystem of BiGG (Jingyi-Cai/OptME), a genome-scale metabolic model of an organism or community that the file does not name: 18 reactions.
The model file names no subsystems; reactions are grouped by the subsystem or pathway that their identifiers have in BiGG, VMH, KEGG or MetaCyc, so a group may be only a fragment of its pathway.

- ATP + H+ + Nicotinate D-ribonucleotide → Deamino-NAD+ + Diphosphate in the mitochondrion. Nicotinate nucleotide adenylyltransferase  mitochondrial (EC 2.7.7.1, 2.7.7.18), no gene assigned.
- H2O + NAD+ → ADPribose + H+ + Nicotinamide in the extracellular space. NAD nucleosidase,extracellular (EC 3.2.2.5, 3.2.2.6, 3.5.1.-), no gene assigned.
- H2O + NADP+ → ADPribose 2'-phosphate + H+ + Nicotinamide in the extracellular space. NADP nucleosidase,extracellular (EC 3.2.2.6), no gene assigned.
- ATP + H+ + Nicotinate D-ribonucleotide → Deamino-NAD+ + Diphosphate in the nucleus. ATP:nicotinamide-nucleotide adenylyltransferase, nucleus (EC 2.7.7.1, 2.7.7.18), no gene assigned.
- H+ + Nicotinamide + 5-Phospho-alpha-D-ribose 1-diphosphate → NMN + Diphosphate in the nucleus. NMN synthetase, nuclear (EC 2.4.2.12), no gene assigned.
- ATP + H+ + NMN → NAD+ + Diphosphate in the nucleus. Nicotinamide-nucleotide adenylyltransferase (EC 2.7.7.1, 2.7.7.18), no gene assigned.
- ATP + H+ + NMN → NAD+ + Diphosphate in the mitochondrion. Nicotinamide nucleotide adenylyltransferase  mitochondrial (EC 2.7.7.1, 2.7.7.18), no gene assigned.
- ATP + Deamino-NAD+ + L-Glutamine + H2O → AMP + L-Glutamate + H+ + NAD+ + Diphosphate in the cytosol. Nicotinate-mononucleotide adenylyltransferase (EC 6.3.5.1), no gene assigned.
- Deamino-NAD+ + H2O → AMP + 2 H+ + Nicotinate D-ribonucleotide in the cytosol. Deamino-NAD+ nucleotidohydrolase (EC 3.6.1.22, 3.6.1.9), no gene assigned.
- H2O + Nicotinate D-ribonucleotide → Nicotinate D-ribonucleoside + Phosphate in the cytosol. 5'-nucleotidase (EC 3.1.3.-, 3.1.3.5), no gene assigned.
- ATP + Nicotinate D-ribonucleoside → ADP + H+ + Nicotinate D-ribonucleotide in the cytosol. Nicotinate D-ribonucleotide synthase (ATP) (EC 2.7.1.173), no gene assigned.
- H2O + NADP+ → ADPribose 2'-phosphate + H+ + Nicotinamide in the cytosol. NADP nucleosidase (EC 3.2.2.6), no gene assigned.
- S-Adenosyl-L-methionine + Nicotinamide → 1 Methylnicotinamide + S-Adenosyl-L-homocysteine in the cytosol. Nicotinamide N methyltransferase (EC 2.1.1.1), no gene assigned.
- Phosphate + N Ribosylnicotinamide ⇌ H+ + Nicotinamide + Alpha-D-Ribose 1-phosphate in the cytosol. Purine nucleoside phosphorylase (EC 2.4.2, 2.4.2.1), no gene assigned.
- H+ + Nicotinamide + 5-Phospho-alpha-D-ribose 1-diphosphate → NMN + Diphosphate in the cytosol. NMN synthetase (EC 2.4.2.12), no gene assigned.
- H2O + NMN → Phosphate + N Ribosylnicotinamide in the cytosol. Nicotinamide ribonucleotide phosphohydrolase (EC 3.1.3.-, 3.1.3.5), no gene assigned.
- H+ + Nicotinate + Alpha-D-Ribose 1-phosphate → Nicotinate D-ribonucleoside + Phosphate in the cytosol. Nucleotide phosphatase (EC 2.4.2.1), no gene assigned.
- H+ [cytosol] + NADH [mitochondrion] + NADP+ [mitochondrion] ⇌ H+ [mitochondrion] + NAD+ [mitochondrion] + NADPH [mitochondrion]. NAD(P) transhydrogenase (EC 1.6.1.2, 1.6.1.5), no gene assigned.

Subsystem: NAD Metabolism